One subsystem of 40041.89 (emmamglass/PATHGENN), a genome-scale metabolic model of Streptococcus equi subsp. zooepidemicus: 10 reactions and 15 genes.
The model file names no subsystems; reactions are grouped by the subsystem or pathway that their identifiers have in BiGG, VMH, KEGG or MetaCyc, so a group may be only a fragment of its pathway.
The model names genes by KEGG entries, such as nct:NMSP_1125. These are probably homologs, not this organism's own genes.

1. 2-oxoglutarate-glutamate aminotransferase, EC 2.6.1.1
   L-Aspartate + 2-Oxoglutarate ⇌ Oxaloacetate + L-Glutamate  (cytosol)
   Genes: nct:NMSP_1125

2. ALT, EC 2.6.1.2
   2-Oxoglutarate + L-Alanine ⇌ Pyruvate + L-Glutamate  (cytosol)
   Genes: seq:SZO_15930

3. Glucosamine--Fructose-6-Phosphate Aminotransferase (Isomerizing), EC 2.6.1.16
   L-Glutamine + D-fructose-6-phosphate ⇌ D-Glucosamine phosphate + L-Glutamate  (cytosol)
   Genes: sequ:Q426_04745 or lfb:C1X05_09295

4. Glutamate-Ammonia Ligase, EC 6.3.1.2
   ATP + NH3 + L-Glutamate → ADP + Phosphate + L-Glutamine + H+  (cytosol)
   Genes: sez:Sez_0278

5. GLUN, EC 3.5.1.2, 3.5.1.38, 6.3.5.4
   H2O + L-Glutamine → NH3 + L-Glutamate  (cytosol)
   Genes: seq:SZO_08480 or sez:Sez_1124 or haxi:HAALTHF_04080n

6. Glutamate Dehydrogenase 2, EC 1.4.1.3, 1.4.1.4
   H2O + NADP + L-Glutamate ⇌ NADPH + NH3 + 2-Oxoglutarate + H+  (cytosol)
   Genes: sez:Sez_1090

7. ASNN, EC 3.5.1.1, 3.5.1.38
   L-Asparagine + H2O → NH3 + L-Aspartate  (cytosol)
   Genes: frc:KX01_641 or lec:LGMK_02530 or seu:SEQ_0455

8. L-Aspartate:ammonia ligase (AMP-forming), EC 6.3.1.1, 6.3.5.4
   ATP + NH3 + L-Aspartate → PPi + AMP + 2 H+ + L-Asparagine  (cytosol)
   Genes: sez:Sez_0574

9. L-Asparagine:2-oxo-acid aminotransferase, EC 2.6.1.14
   2-Oxo acid + L-Asparagine ⇌ 2-Oxosuccinamate + L-Amino acid  (cytosol)
   Genes: sezo:SeseC_00985

10. L-Aspartate ammonia-lyase, EC 3.5.1.38, 4.3.1.1
   L-Aspartate ⇌ NH3 + Fumarate  (cytosol)
   Genes: nev:NTE_00759

Subsystem: Alanine, aspartate and glutamate metabolism